One subsystem of 148942.549 (emmamglass/PATHGENN), a genome-scale metabolic model of Streptococcus equi subsp. equi: 4 reactions and 5 genes.
The model file names no subsystems; reactions are grouped by the subsystem or pathway that their identifiers have in BiGG, VMH, KEGG or MetaCyc, so a group may be only a fragment of its pathway.
Identifiers like cchv:BTM20_11375 are KEGG genes, often of other species, which seem to stand in for this genome's matching genes.

- LacCer + H2O <=> alpha-D-Galactose + Glucocerebroside in the cytosol. R06099 (EC 3.2.1.23), encoded by cchv:BTM20_11375 or seq:SZO_04600.
- Sphinganine + NADP <=> 3-Dehydrosphinganine + NADPH + H+ in the cytosol. Sphinganine Nadp 3 Oxidoreductase (EC 1.1.1.102), encoded by lfs:HFV01_11640.
- Sulfatide + H2O <=> Sulfate + H+ + Cerebroside in the cytosol. Sulfatide sulfohydrolase (EC 3.1.6.1, 3.1.6.8), encoded by vir:X953_15095.
- Cerebroside + 5-acetamido-3,5-dideoxy-D-glycero-beta-D-galacto-non-2-ulopyranosonate <=> GM4 + H2O in the cytosol. Acylneuraminyl hydrolase (EC 3.2.1.18), encoded by seu:SEQ_1612.

Subsystem: Sphingolipid metabolism